One subsystem of SRR9206426.asm1 (Gibbons-Lab/2021_microbiome_course_data), a genome-scale metabolic model of an organism or community that the file does not name: 59 reactions and 14 genes.
The model file names no subsystems; reactions are grouped by the subsystem or pathway that their identifiers have in BiGG, VMH, KEGG or MetaCyc, so a group may be only a fragment of its pathway.

1. 3 hydroxyacyl CoA dehydratase  3 hydroxynonanoyl CoA
   H2O + Nona 2 enoyl CoA <=> 3 Hydroxynonanoyl CoA  (cytosol)
   Genes: k141_49_486

2. 3 hydroxyacyl CoA dehydrogenase  3 oxononaryl CoA
   3 Hydroxynonanoyl CoA + Nicotinamide adenine dinucleotide => 3 Oxononanoyl CoA + H+ + Nicotinamide adenine dinucleotide - reduced  (cytosol)
   Genes: k141_26_54

3. 3 hydroxyacyl CoA dehydratase  3 hydroxy 6 acetylthiohexanoyl CoA
   6 acetylthiohex 2 enoyl CoA + H2O <=> 3 Hydroxy 6 acetylthiohexanoyl CoA  (cytosol)
   Genes: k141_49_486

4. 3 hydroxyacyl CoA dehydrogenase  3 oxo 6acetylthiohexanoyl CoA
   3 Hydroxy 6 acetylthiohexanoyl CoA + Nicotinamide adenine dinucleotide => 3 Oxo 6 acetylthiohexanoyl CoA + H+ + Nicotinamide adenine dinucleotide - reduced  (cytosol)
   Genes: k141_26_54

5. 3 hydroxyacyl CoA dehydratase  3 hydroxy  11Z  octadecenyl CoA
   3 hydroxy 11Z octadecenyl CoA <=> H2O + Trans cis octadeca 2 11 dienoyl CoA  (cytosol)
   Genes: k141_49_486

6. Acyl CoA dehydrogenase  vaccenyl CoA
   Flavin adenine dinucleotide oxidized + Vaccenyl coenzyme A <=> Flavin adenine dinucleotide reduced + Trans cis octadeca 2 11 dienoyl CoA  (cytosol)

7. 3 hydroxyacyl CoA dehydratase  3 hydroxy  7Z  tetradecenyl CoA
   S 3 hydroxy 7Z tetradecenyl CoA <=> H2O + Trans cis tetradeca 2 7 dienoyl CoA  (cytosol)
   Genes: k141_49_486

8. 3 hydroxyacyl CoA dehydratase  3 hydroxy  5Z  dodedecenyl CoA
   S 3 hydroxy 5Z dodedecenyl CoA <=> Trans cis dodedeca 2 5 dienoyl CoA + H2O  (cytosol)
   Genes: k141_49_486

9. 3 hydroxyacyl CoA dehydratase  3 hydroxy  5Z  tetradecenyl CoA
   3-hydroxy-(5Z)-dodecenoyl-CoA <=> H2O + Trans cis tetradeca 2 5 dienoyl CoA  (cytosol)
   Genes: k141_49_486

10. 3 hydroxyacyl CoA dehydratase  3 hydroxy  5Z 8Z  tetradec dienyl CoA
   S 3 hydroxy 5Z 8Z tetradecedienyl CoA <=> H2O + Trans cis cis tetradec 2 5 8 trienoyl CoA  (cytosol)
   Genes: k141_49_486

11. 3 hydroxyacyl CoA dehydratase  3 hydroxy  6Z  dodedecenyl CoA
   S 3 hydroxy 6Z dodedecenyl CoA <=> Trans cis dodedec 2 6 dienoyl CoA + H2O  (cytosol)
   Genes: k141_49_486

12. 3 hydroxyacyl CoA dehydratase  3 hydroxy  4Z  decenyl CoA
   3 Hydroxy 4Z decenoyl CoA <=> 2 trans 4 cis decadienoyl CoA + H2O  (cytosol)
   Genes: k141_49_486

13. Linoleoyl-CoA hydrolase (18:2(9Z,12Z)), EC 3.1.2.2
   H2O + Linoleic coenzyme A => Coenzyme A + H+ + Linoleic acid (all cis C18:2) n-6  (cytosol)
   Rhea 40143, 40144; KEGG R08177; MetaNetX MNXR99136

14. Fatty acid  CoA ligase  tetradecenoate, EC 6.2.1.3
   ATP + Coenzyme A + Tetradecenoate (n-C14:1) => AMP + Diphosphate + Tetradecenoyl-CoA (n-C14:1CoA)  (cytosol)
   Genes: k141_15_149 or k141_18_145 or k141_43_184 or k141_43_231 or k141_47_153 or k141_49_181
   MetaNetX MNXR99148

15. Fatty acid CoA ligase  octadecenoate transport via vectoral Co A coupling
   ATP [cytosol] + Coenzyme A [cytosol] + H+ [periplasm] + Vaccenic acid [periplasm] => AMP [cytosol] + H+ [cytosol] + Diphosphate [cytosol] + Vaccenyl coenzyme A [cytosol]
   Genes: k141_43_184 or k141_47_47

16. Palmitoyl Coenzyme A Hydrolase
   H2O + Vaccenyl coenzyme A => Coenzyme A + H+ + Vaccenic acid  (cytosol)

17. Fatty acid  CoA ligase  hexanoate
   ATP + Coenzyme A + Hexanoate (n-C6:0) => AMP + Hexanoyl-CoA (n-C6:0CoA) + Diphosphate  (cytosol)
   Genes: k141_43_184

18. Fatty acid  CoA ligase  heptanoate transport via vectoral Co A coupling
   ATP [cytosol] + Coenzyme A [cytosol] + H+ [periplasm] + Heptanoate [periplasm] => AMP [cytosol] + H+ [cytosol] + Heptanoyl-COA [cytosol] + Diphosphate [cytosol]
   Genes: k141_43_184 or k141_47_47

19. Acyl CoA dehydrogenase  heptanoyl CoA
   Flavin adenine dinucleotide oxidized + Heptanoyl-COA + 2 H+ <=> Flavin adenine dinucleotide reduced + Hep 2 enoyl CoA  (cytosol)

20. 3 hydroxyacyl CoA dehydratase  3 hydroxyheptanoyl CoA
   H2O + Hep 2 enoyl CoA <=> 3 Hydroxyheptanoyl CoA  (cytosol)
   Genes: k141_49_486

21. 3 hydroxyacyl CoA dehydrogenase   3 oxoheptaryl CoA
   3 Hydroxyheptanoyl CoA + Nicotinamide adenine dinucleotide => 3 oxoheptanoyl CoA + H+ + Nicotinamide adenine dinucleotide - reduced  (cytosol)
   Genes: k141_26_54

22. Acetyl CoA C acyltransferase  3 oxoheptaryl CoA
   3 oxoheptanoyl CoA + Coenzyme A => Acetyl-CoA + Pentanoyl-CoA  (cytosol)

23. Fatty acid synthase  n C80   lumped reaction, EC 2.3.1.85
   Acetyl-CoA + 8 H+ + 3 Malonyl CoA + 6 Nicotinamide adenine dinucleotide phosphate - reduced => 3 CO2 + 4 Coenzyme A + 2 H2O + 6 Nicotinamide adenine dinucleotide phosphate + Octanoate (n-C8:0)  (cytosol)
   Genes: k141_47_30
   MetaNetX MNXR99416

24. Fatty acid synthase  n C100, EC 2.3.1.85
   3 H+ + Malonyl CoA + 2 Nicotinamide adenine dinucleotide phosphate - reduced + Octanoate (n-C8:0) => CO2 + Coenzyme A + Decanoate (n-C10:0) + H2O + 2 Nicotinamide adenine dinucleotide phosphate  (cytosol)
   Genes: k141_47_30
   MetaNetX MNXR99382

25. Fatty acid synthase  n C120, EC 2.3.1.85
   Decanoate (n-C10:0) + 3 H+ + Malonyl CoA + 2 Nicotinamide adenine dinucleotide phosphate - reduced => CO2 + Coenzyme A + Dodecanoate (n-C12:0) + H2O + 2 Nicotinamide adenine dinucleotide phosphate  (cytosol)
   Genes: k141_47_30
   MetaNetX MNXR99386

26. Fatty acid synthase  n C140, EC 2.3.1.85
   Dodecanoate (n-C12:0) + 3 H+ + Malonyl CoA + 2 Nicotinamide adenine dinucleotide phosphate - reduced => CO2 + Coenzyme A + H2O + 2 Nicotinamide adenine dinucleotide phosphate + Tetradecanoate (n-C14:0)  (cytosol)
   Genes: k141_47_30 or k141_8_3
   MetaNetX MNXR99390

27. Fatty acid synthase  n C160, EC 2.3.1.85
   3 H+ + Malonyl CoA + 2 Nicotinamide adenine dinucleotide phosphate - reduced + Tetradecanoate (n-C14:0) => CO2 + Coenzyme A + H2O + Hexadecanoate (n-C16:0) + 2 Nicotinamide adenine dinucleotide phosphate  (cytosol)
   Genes: k141_47_30
   MetaNetX MNXR99396

28. Fatty acid synthase  n C180, EC 2.3.1.85
   3 H+ + Hexadecanoate (n-C16:0) + Malonyl CoA + 2 Nicotinamide adenine dinucleotide phosphate - reduced => CO2 + Coenzyme A + H2O + 2 Nicotinamide adenine dinucleotide phosphate + Octadecanoate (n-C18:0)  (cytosol)
   Genes: k141_47_30
   MetaNetX MNXR99402

29. Fatty acid synthase  n C181
   4 H+ + Hexadecanoate (n-C16:0) + Malonyl CoA + 3 Nicotinamide adenine dinucleotide phosphate - reduced + O2 => CO2 + Coenzyme A + 3 H2O + 3 Nicotinamide adenine dinucleotide phosphate + Octadecenoate (n-C18:1)  (cytosol)
   Genes: k141_47_30
   MetaNetX MNXR99406

30. Fatty acid synthase  n C161
   4 H+ + Malonyl CoA + 3 Nicotinamide adenine dinucleotide phosphate - reduced + O2 + Tetradecanoate (n-C14:0) => CO2 + Coenzyme A + 3 H2O + Hexadecenoate (n-C16:1) + 3 Nicotinamide adenine dinucleotide phosphate  (cytosol)
   Genes: k141_47_30
   MetaNetX MNXR99400

31. Long-Chain-Fatty-Acid Coenzyme A Ligase
   ATP + Coenzyme A + Dodecanoate (n-C12:0) => AMP + Dodecanoyl-CoA (n-C12:0CoA) + Diphosphate  (cytosol)
   Genes: k141_15_149 or k141_18_145 or k141_43_184 or k141_43_231 or k141_47_153 or k141_49_181

32. Fatty acid CoA thioesterase  pentanoate
   H2O + Pentanoyl-CoA => Coenzyme A + H+ + Pentanoate  (cytosol)

33. Fatty acid  CoA ligase  pentanoate
   ATP + Coenzyme A + Pentanoate => AMP + Diphosphate + Pentanoyl-CoA  (cytosol)
   Genes: k141_43_184

34. Fatty acid CoA thioesterase  heptanoate
   H2O + Heptanoyl-COA => Coenzyme A + H+ + Heptanoate  (cytosol)

35. Acyl-CoA synthetase (7:0)
   ATP + Coenzyme A + Heptanoate => AMP + Heptanoyl-COA + Diphosphate  (cytosol)
   Genes: k141_43_184 or k141_47_153

36. Fatty acid  CoA ligase  Phenyl decanoate transport via vectoral Co A coupling
   ATP [cytosol] + Coenzyme A [cytosol] + H+ [periplasm] + 10 Phenyldecanoic acid [periplasm] => AMP [cytosol] + H+ [cytosol] + Phenyl Decanoyl CoA Phe C100CoA [cytosol] + Diphosphate [cytosol]
   Genes: k141_43_184 or k141_47_47

37. Acyl CoA dehydrogenase  Phenyldecanoyl CoA
   Flavin adenine dinucleotide oxidized + Phenyl Decanoyl CoA Phe C100CoA + 2 H+ <=> Flavin adenine dinucleotide reduced + Phenyl deca 2 enoyl CoA  (cytosol)
   Genes: k141_10_22

38. Fatty acid  CoA ligase  Phenyl pentanoate transport via vectoral Co A coupling
   ATP [cytosol] + Coenzyme A [cytosol] + H+ [periplasm] + 5 phenylvaleric acid [periplasm] => AMP [cytosol] + H+ [cytosol] + Diphosphate [cytosol] + Phenyl Pentanoyl CoA Phe C50CoA [cytosol]
   Genes: k141_43_184 or k141_47_47

39. Acyl CoA dehydrogenase  Phenylpentanoyl CoA
   Flavin adenine dinucleotide oxidized + Phenyl Pentanoyl CoA Phe C50CoA + 2 H+ <=> Flavin adenine dinucleotide reduced + Phenyl pent 2 enoyl CoA  (cytosol)
   Genes: k141_10_22

40. Fatty acid  CoA ligase  Phenyl hexanoate transport via vectoral Co A coupling
   ATP [cytosol] + Coenzyme A [cytosol] + H+ [periplasm] + 6 Phenylhexanoic acid [periplasm] => AMP [cytosol] + H+ [cytosol] + Phenyl Hexanoyl CoA Phe C160CoA [cytosol] + Diphosphate [cytosol]
   Genes: k141_43_184 or k141_47_47

41. Acyl CoA dehydrogenase  Phenylhexanoyl CoA
   Flavin adenine dinucleotide oxidized + Phenyl Hexanoyl CoA Phe C160CoA + 2 H+ <=> Flavin adenine dinucleotide reduced + Phenyl hexa 2 enoyl CoA  (cytosol)
   Genes: k141_10_22

42. Fatty acid  CoA ligase  Phenyl heptanoate transport via vectoral Co A coupling
   ATP [cytosol] + Coenzyme A [cytosol] + H+ [periplasm] + 7 Phenylheptanoic acid [periplasm] => AMP [cytosol] + H+ [cytosol] + Phenyl Heptanoyl CoA Phe C70CoA [cytosol] + Diphosphate [cytosol]
   Genes: k141_43_184 or k141_47_47

43. Acyl CoA dehydrogenase  Phenylheptanoyl CoA
   Flavin adenine dinucleotide oxidized + Phenyl Heptanoyl CoA Phe C70CoA + 2 H+ <=> Flavin adenine dinucleotide reduced + Phenyl hepta 2 enoyl CoA  (cytosol)
   Genes: k141_10_22

44. Fatty acid  CoA ligase  Phenyl octanoate transport via vectoral Co A coupling
   ATP [cytosol] + Coenzyme A [cytosol] + H+ [periplasm] + 8 Phenyloctanoic acid [periplasm] => AMP [cytosol] + H+ [cytosol] + Phenyl Octanoyl CoA Phe C80CoA [cytosol] + Diphosphate [cytosol]
   Genes: k141_43_184 or k141_47_47

45. Acyl CoA dehydrogenase  Phenyloctanoyl CoA
   Flavin adenine dinucleotide oxidized + Phenyl Octanoyl CoA Phe C80CoA + 2 H+ <=> Flavin adenine dinucleotide reduced + Phenyl octa 2 enoyl CoA  (cytosol)
   Genes: k141_10_22

46. Fatty acid  CoA ligase  Phenyl nonanoate transport via vectoral Co A coupling
   ATP [cytosol] + Coenzyme A [cytosol] + H+ [periplasm] + 9 Phenylnonanoic acid [periplasm] => AMP [cytosol] + H+ [cytosol] + Phenyl nonanoyl CoA Phe C90CoA [cytosol] + Diphosphate [cytosol]
   Genes: k141_43_184 or k141_47_47

47. Acyl CoA dehydrogenase  Phenylnonanoyl CoA
   Flavin adenine dinucleotide oxidized + Phenyl nonanoyl CoA Phe C90CoA + 2 H+ <=> Flavin adenine dinucleotide reduced + Phenyl nona 2 enoyl CoA  (cytosol)
   Genes: k141_10_22

48. 3 hydroxyacyl CoA dehydrogenase  3 oxo  11Z  octadecenyl CoA
   3 hydroxy 11Z octadecenyl CoA + Nicotinamide adenine dinucleotide => 3 oxo 11Z octadecenyl CoA + H+ + Nicotinamide adenine dinucleotide - reduced  (cytosol)
   Genes: k141_26_54

49. Acetyl CoA C acyltransferase  cis hexadec 9 enoyl CoA
   3 oxo 11Z octadecenyl CoA + Coenzyme A => Acetyl-CoA + Hexadecenoyl-CoA (n-C16:1CoA)  (cytosol)

50. 3 hydroxyacyl CoA dehydrogenase  3 oxo  7Z  tetradecenyl CoA
   S 3 hydroxy 7Z tetradecenyl CoA + Nicotinamide adenine dinucleotide => 3 oxo 7Z tetradecenyl CoA + H+ + Nicotinamide adenine dinucleotide - reduced  (cytosol)
   Genes: k141_26_54

51. 3 hydroxyacyl CoA dehydrogenase  3 oxo  5Z  dodedecenyl CoA
   S 3 hydroxy 5Z dodedecenyl CoA + Nicotinamide adenine dinucleotide => 3 oxo 5Z dodedecenyl CoA + H+ + Nicotinamide adenine dinucleotide - reduced  (cytosol)
   Genes: k141_26_54

52. 3 hydroxyacyl CoA dehydrogenase  3 oxo  5Z  tetradecenyl CoA
   3-hydroxy-(5Z)-dodecenoyl-CoA + Nicotinamide adenine dinucleotide => 3 oxo 5Z tetradecenyl CoA + H+ + Nicotinamide adenine dinucleotide - reduced  (cytosol)
   Genes: k141_26_54

53. 3 hydroxyacyl CoA dehydrogenase  3 oxo  5Z 8Z  tetradec dienyl CoA
   S 3 hydroxy 5Z 8Z tetradecedienyl CoA + Nicotinamide adenine dinucleotide => 3 oxo 5Z 8Z tetradec dienyl CoA + H+ + Nicotinamide adenine dinucleotide - reduced  (cytosol)
   Genes: k141_26_54

54. 3 hydroxyacyl CoA dehydrogenase  3 oxo  6Z  dodedecenyl CoA
   S 3 hydroxy 6Z dodedecenyl CoA + Nicotinamide adenine dinucleotide => 3 oxo 6Z dodedecenyl CoA + H+ + Nicotinamide adenine dinucleotide - reduced  (cytosol)
   Genes: k141_26_54

55. 3 hydroxyacyl CoA dehydrogenase  3 oxo  4Z  decenyl CoA
   3 Hydroxy 4Z decenoyl CoA + Nicotinamide adenine dinucleotide => 3 oxo 4Z decenoyl CoA + H+ + Nicotinamide adenine dinucleotide - reduced  (cytosol)
   Genes: k141_26_54

56. Malonyl-CoA Decarboxylase cytoplasmic, EC 4.1.1.9
   H+ + Malonyl CoA => Acetyl-CoA + CO2  (cytosol)
   Genes: k141_11_201 and k141_42_25
   Rhea 18781, 18782; KEGG R00233; MetaNetX MNXR101412

57. PLIPA1E160, EC 3.1.1.32
   H2O + Phosphatidylethanolamine (dihexadecanoyl, n-C16:0) => 2-Acyl-sn-glycero-3-phosphoethanolamine (n-C16:0) + H+ + Hexadecanoate (n-C16:0)  (cytosol)
   MetaNetX MNXR102977

58. Fatty acid CoA thioesterase  nonanoate
   H2O + Nonanoyl CoA => Coenzyme A + H+ + Nonanoate  (cytosol)

59. Fatty acid  CoA ligase  nonanoic acid
   ATP + Coenzyme A + Nonanoate => AMP + Nonanoyl CoA + Diphosphate  (cytosol)
   Genes: k141_43_184

Genes: k141_10_22, k141_49_486, k141_15_149, k141_18_145, k141_43_184, k141_43_231, k141_47_153, k141_49_181, k141_47_47, k141_47_30, k141_8_3, k141_26_54, k141_11_201, k141_42_25

Subsystem: Fatty Acid Metabolism